A KEGG organism pathway
Organism: Cyanobacterium sp. DS4 (Prokaryotes > Bacteria > Cyanobacteriota > Cyanobacterium)
Projected from a reference pathway through KEGG orthologs, so not all of it need apply to this organism.
Only part of this genome's gene assignments is listed here.

## Reactions
* Aminoimidazole ribotide => 4-Amino-2-methyl-5-(phosphooxymethyl)pyrimidine. Aminoimidazole ribotide + S-Adenosyl-L-methionine <=> 4-Amino-2-methyl-5-(phosphooxymethyl)pyrimidine + 5'-Deoxyadenosine + L-Methionine + Formate + CO (R03472, EC 4.1.99.17). Catalysed by phosphomethylpyrimidine synthase: thiC (Dongsha4_06020).
* Thiamin monophosphate => Thiamine. Thiamin monophosphate + H2O <=> Thiamine + Orthophosphate (R02135, EC 3.1.3.100). Catalysed by ribosome biogenesis GTPase / thiamine phosphate phosphatase: rsgA (Dongsha4_18445).
* Thiamin diphosphate => Thiamin monophosphate. Thiamin diphosphate + H2O <=> Thiamin monophosphate + Orthophosphate (R00615, EC 3.6.1.-). Catalysed by ribosome biogenesis GTPase / thiamine phosphate phosphatase: rsgA.
* D-Glyceraldehyde 3-phosphate + Pyruvate => 1-Deoxy-D-xylulose 5-phosphate. Pyruvate + D-Glyceraldehyde 3-phosphate <=> 1-Deoxy-D-xylulose 5-phosphate + CO2 (R05636, EC 2.2.1.7). Catalysed by 1-deoxy-D-xylulose-5-phosphate synthase: dxs (Dongsha4_11640).

Name of this pathway: Thiamine metabolism - Cyanobacterium sp. DS4
KEGG pathway cyd00730
Class: Metabolism > Metabolism of cofactors and vitamins
